SRR9206118.asm1 (Gibbons-Lab/2021_microbiome_course_data): Xylan Metabolism
Organism: an organism or community that the file does not name
4 reactions and 2 genes.
The model file names no subsystems; reactions are grouped by the subsystem or pathway that their identifiers have in BiGG, VMH, KEGG or MetaCyc, so a group may be only a fragment of its pathway.

1. Alpha-glucuronidase, de-branching xylan
   H2O + Xylan (4 backbone units, 1 glcur side chain) ⇌ D-Glucuronate + Xylotetraose  (cytosol)

2. Exo-xylosidase
   3 H2O + Xylotetraose ⇌ 4 D-Xylose  (cytosol)
   Genes: k141_17_25 or k141_39_170

3. Exo-xylosidase
   2 H2O + Xylotriose ⇌ 3 D-Xylose  (cytosol)
   Genes: k141_17_25 or k141_39_170

4. Exo-xylosidase
   H2O + Xylobiose ⇌ 2 D-Xylose  (cytosol)
   Genes: k141_17_25 or k141_39_170

Genes: k141_17_25, k141_39_170